Glycerolipid metabolism - Brucella melitensis M28
KEGG pathway bmz00561
Organism: Brucella melitensis M28 (Prokaryotes > Bacteria > Alphaproteobacteria > Brucella)
Genes are placed on KEGG's reference pathway by orthology. The organism may not use every step.
Only part of this genome's gene assignments is listed here.
Class: Metabolism > Lipid metabolism

Reactions
- Glycerol => sn-Glycerol 3-phosphate. ATP + Glycerol <=> ADP + sn-Glycerol 3-phosphate (R00847, EC 2.7.1.30). Catalysed by glycerol kinase: glpK (BM28_B0418).
- 1,2-Diacyl-sn-glycerol => Phosphatidate. ATP + 1,2-Diacyl-sn-glycerol <=> ADP + Phosphatidate (R02240, EC 2.7.1.107). Catalysed by diacylglycerol kinase (ATP): BM28_A1023.
- Glycerone => Glycerone phosphate. Phosphoenolpyruvate + Glycerone <=> Pyruvate + Glycerone phosphate (R01012, EC 2.7.1.121). Catalysed by phosphoenolpyruvate---glycerone phosphotransferase subunit DhaL: BM28_A1631.
- D-Glyceraldehyde <=> D-Glycerate. D-Glyceraldehyde + NAD+ + H2O <=> D-Glycerate + NADH + H+ (R01752, EC 1.2.1.3). Catalysed by aldehyde dehydrogenase (NAD+): BM28_B0642, BM28_B0992, BM28_B1034.
- D-Glycerate => 2-Phospho-D-glycerate. D-Glycerate + ATP <=> 2-Phospho-D-glycerate + ADP (R08572, EC 2.7.1.165). Catalysed by glycerate 2-kinase: BM28_A0386.
- Acyl-[acyl-carrier protein] => Acyl phosphate. Acyl-[acyl-carrier protein] + Orthophosphate <=> Acyl phosphate + Acyl-carrier protein (R12240, EC 2.3.1.274). Catalysed by phosphate acyltransferase: plsX (BM28_A0784).
